947_or_mb1_mdr_rdr_dp_mb2_lib_bz_fix (JorgeAEP/JorgeEspejel_MasterThesis): Selenoamino acid metabolism
Organism: an organism or community that the file does not name
4 reactions and 3 genes.
The model file names no subsystems; reactions are grouped by the subsystem or pathway that their identifiers have in BiGG, VMH, KEGG or MetaCyc, so a group may be only a fragment of its pathway.

1. Selenate adenylyltransferase (SELADT), EC 2.7.7.4
   ATP + H+ + Selenate → Adenylylselenate + Diphosphate  (cytosol)
   Genes: BCAAOG_01123 or (BCAAOG_01122 and BCAAOG_01123)
   MetaNetX MNXR104310

2. Adenylyl-selenate kinase (ADSELK), EC 2.7.1.25
   Adenylylselenate + ATP → 3'-Phosphoadenylylselenate + ADP + H+  (cytosol)
   Genes: BCAAOG_01122 and BCAAOG_01123
   MetaNetX MNXR95491

3. O3-Acetyl-L-serine acetate-lyase (adding hydrogen sulfide), cytosol (ACSERL), EC 2.5.1.47
   O-Acetyl-L-serine + Selenide → Acetate + Selenocysteine  (cytosol)
   KEGG R03601; MetaNetX MNXR95414

4. Selenocysteine lyase (nadph) (SELCYSLY3)
   NADPH + Selenocysteine → L-Alanine + NADP+ + Selenide  (cytosol)
   Genes: BCAAOG_02231
   MetaNetX MNXR104313